One subsystem of KBase model GCF_000022905.1, a genome-scale metabolic model of Corynebacterium aurimucosum ATCC 700975: 33 reactions and 29 genes.
The model file names no subsystems; reactions are grouped by the subsystem or pathway that their identifiers have in BiGG, VMH, KEGG or MetaCyc, so a group may be only a fragment of its pathway.

- ATP + CMP + H+ ⇌ ADP + CDP in the cytosol. ATP:CMP phosphotransferase (EC 2.7.4.14, 2.7.4.25), encoded by cmk [CAURI_RS06890].
- CDP + trdrd → H2O + dCDP + trdox in the cytosol. 2'-Deoxycytidine diphosphate:oxidized-thioredoxin 2'-oxidoreductase (EC 1.17.4.1), encoded by nrdI [CAURI_RS11070] and nrdE [CAURI_RS09875] and nrdF [CAURI_RS09880] and nrdF [CAURI_RS10110] and nrdE [CAURI_RS11065] and nrdF [CAURI_RS11055] and nrdI [CAURI_RS09870].
- ATP + dCDP ⇌ ADP + dCTP in the cytosol. ATP:dCDP phosphotransferase (EC 2.7.4.6), encoded by ndk [CAURI_RS09760].
- H2O + H+ + dCTP → NH3 + dUTP in the cytosol. dCTP aminohydrolase (EC 3.5.4.13), encoded by dcd [CAURI_RS12260].
- ATP + dUDP ⇌ ADP + dUTP in the cytosol. ATP:dUDP phosphotransferase (EC 2.7.4.6), encoded by ndk [CAURI_RS09760].
- H2O + dUTP → PPi + 2 H+ + dUMP in the cytosol. dUTP nucleotidohydrolase (EC 3.6.1.19, 3.6.1.23), encoded by dut [CAURI_RS07595] and dut [CAURI_RS10460] and dut [CAURI_RS10115].
- H2O + dUMP → Phosphate + Deoxyuridine in the cytosol. 2'-Deoxyuridine 5'-monophosphate phosphohydrolase (EC 3.1.3.5), encoded by CAURI_RS11450 and CAURI_RS07370.
- 5-10-Methylenetetrahydrofolate + dUMP → dTMP + Dihydrofolate in the cytosol. 5,10-Methylenetetrahydrofolate:dUMP C-methyltransferase (EC 2.1.1.45), encoded by CAURI_RS04195.
- H2O + dTMP → Phosphate + Thymidine in the cytosol. Thymidylate 5'-phosphohydrolase (EC 3.1.3.35, 3.1.3.5), encoded by CAURI_RS11450 and CAURI_RS07370.
- Phosphate + Thymidine ⇌ Thymine + deoxyribose-1-phosphate in the cytosol. thymidine:phosphate deoxy-alpha-D-ribosyltransferase (EC 2.4.2.2, 2.4.2.4), encoded by CAURI_RS09820.
- ATP + H+ + dTMP ⇌ ADP + dTDP in the cytosol. ATP:dTMP phosphotransferase (EC 2.7.4.12, 2.7.4.13, 2.7.4.9), encoded by CAURI_RS03570.
- ATP + dTDP ⇌ ADP + TTP in the cytosol. ATP:dTDP phosphotransferase (EC 2.7.4.6), encoded by ndk [CAURI_RS09760].
- ATP + H+ + dCMP ⇌ ADP + dCDP in the cytosol. ATP:dCMP phosphotransferase (EC 2.7.4.14, 2.7.4.25), encoded by cmk [CAURI_RS06890].
- NADPH + H+ + trdox ⇌ NADP + trdrd in the cytosol. NADPH:oxidized-thioredoxin oxidoreductase (EC 1.6.4.5, 1.8.1.9), encoded by trxB [CAURI_RS13205] and CAURI_RS00730.
- UDP + trdrd → H2O + dUDP + trdox in the cytosol. 2'-Deoxyuridine 5'-diphosphate:oxidized-thioredoxin 2'-oxidoreductase (EC 1.17.4.1), encoded by nrdI [CAURI_RS11070] and nrdE [CAURI_RS09875] and nrdF [CAURI_RS09880] and nrdF [CAURI_RS10110] and nrdE [CAURI_RS11065] and nrdF [CAURI_RS11055] and nrdI [CAURI_RS09870].
- ATP + CDP ⇌ ADP + CTP in the cytosol. ATP:CDP phosphotransferase (EC 2.7.4.6), encoded by ndk [CAURI_RS09760].
- H2O + CTP + H+ → NH3 + UTP in the cytosol. CTP aminohydrolase (EC 3.5.4.13), encoded by dcd [CAURI_RS12260].
- ATP + UDP ⇌ ADP + UTP in the cytosol. ATP:UDP phosphotransferase (EC 2.7.4.6), encoded by ndk [CAURI_RS09760].
- H2O + 2 H+ + 3-Ureidopropanoate → CO2 + NH3 + beta-Alanine in the cytosol. N-Carbamoyl-beta-alanine amidohydrolase (EC 3.5.1.6), encoded by CAURI_RS03335.
- H2O + dCMP → Phosphate + Deoxycytidine in the cytosol. 2'-Deoxycytidine 5'-monophosphate phosphohydrolase (EC 3.1.3.-, 3.1.3.5), encoded by CAURI_RS11450 and CAURI_RS07370.
- H2O + H+ + Deoxycytidine → NH3 + Deoxyuridine in the cytosol. Deoxycytidine aminohydrolase (EC 3.5.4.14, 3.5.4.5), encoded by CAURI_RS09825.
- PRPP + Orotate → PPi + H+ + Orotidylic acid in the cytosol. Orotidine-5'-phosphate:diphosphate phospho-alpha-D-ribosyl-transferase (EC 2.4.2.10), encoded by pyrE [CAURI_RS12070].
- H+ + Orotidylic acid → CO2 + UMP in the cytosol. orotidine-5'-phosphate carboxy-lyase (UMP-forming) (EC 4.1.1.23), encoded by pyrF [CAURI_RS06170].
- H2O + UMP → Phosphate + Uridine in the cytosol. Uridine 5'-monophosphate phosphohydrolase (EC 3.1.3.5), encoded by CAURI_RS11450 and CAURI_RS07370.
- H2O + H+ + Cytidine ⇌ NH3 + Uridine in the cytosol. Cytidine aminohydrolase (EC 3.5.4.5), encoded by CAURI_RS09825.
- H2O + S-Dihydroorotate ⇌ H+ + N-Carbamoyl-L-aspartate in the cytosol. (S)-Dihydroorotate amidohydrolase (EC 3.5.2.3), encoded by CAURI_RS06155.
- H2O + CMP → Phosphate + Cytidine in the cytosol. Cytidine-5'-monophosphate phosphohydrolase (EC 3.1.3.5, 3.1.3.91), encoded by CAURI_RS11450 and CAURI_RS07370.
- ITP + Cytidine ⇌ CMP + H+ + IDP in the cytosol. ITP:cytidine 5'-phosphotransferase (EC 2.7.1.48), encoded by cmk [CAURI_RS06890].
- Uracil + ribose-5-phosphate → H2O + Pseudouridine 5'-phosphate in the cytosol. uracil hydro-lyase (adding D-ribose 5-phosphate;pseudouridine-5'-phosphate-forming) (EC 3.2.-.-, 4.2.1.70), encoded by (truA [CAURI_RS02405] and truB [CAURI_RS07975]) or (CAURI_RS08595 and CAURI_RS06895 and CAURI_RS12660).
- Uracil + PRPP → PPi + H+ + UMP in the cytosol. UMP:diphosphate phospho-alpha-D-ribosyltransferase (EC 2.4.2.9), encoded by pyrR [CAURI_RS06145] and upp [CAURI_RS00090] and upp [CAURI_RS02875].
- H2O + 2 ATP + L-Glutamine + H2CO3 → 2 ADP + Phosphate + L-Glutamate + 2 H+ + Carbamoylphosphate in the cytosol. hydrogen-carbonate:L-glutamine amido-ligase (ADP-forming, carbamate-phosphorylating) (EC 6.3.5.5), encoded by carA [CAURI_RS06160] and carB [CAURI_RS06165].
- L-Aspartate + Carbamoylphosphate → Phosphate + H+ + N-Carbamoyl-L-aspartate in the cytosol. Carbamoyl-phosphate:L-aspartate carbamoyltransferase (EC 2.1.3.2), encoded by CAURI_RS06150.
- H2O + 2 H+ + 3-Ureidoisobutyrate → CO2 + NH3 + 3-Aminoisobutanoate in the cytosol. 3-Ureidoisobutyrate amidohydrolase (EC 3.5.1.6), encoded by CAURI_RS03335.

Genes: cmk, ndk, CAURI_RS03335, CAURI_RS11450, CAURI_RS07370, pyrF, pyrE, CAURI_RS06155, CAURI_RS09820, truA, truB, CAURI_RS08595, CAURI_RS06895, CAURI_RS12660, pyrR, upp, CAURI_RS06150, dcd, carA, carB, CAURI_RS09825, nrdI, nrdE, nrdF, dut, CAURI_RS03570, trxB, CAURI_RS00730, CAURI_RS04195

Subsystem: Pyrimidine metabolism